Cardiolipin Biosynthesis CL(i-12:0/15:0/a-15:0/a-21:0) (SMP0311600)

Organism: Mus musculus
Category: Metabolite Pathway / Metabolic

Summary
Cardiolipin (CL) is an important component of the inner mitochondrial membrane where it constitutes about 20% of the total lipid composition. It is essential for the optimal function of numerous enzymes that are involved in mitochondrial energy metabolism (Wikipedia). Cardiolipin biosynthesis occurs mainly in the mitochondria, but there also exists an alternative synthesis route for CDP-diacylglycerol that takes place in the endoplasmic reticulum. This second route may supplement this pathway. All membrane-localized enzymes are coloured dark green in the image. First, dihydroxyacetone phosphate (or glycerone phosphate) from glycolysis is used by the cytosolic enzyme glycerol-3-phosphate dehydrogenase [NAD(+)] to synthesize sn-glycerol 3-phosphate. Second, the mitochondrial outer membrane enzyme glycerol-3-phosphate acyltransferase esterifies an acyl-group to the sn-1 position of sn-glycerol 3-phosphate to form 1-acyl-sn-glycerol 3-phosphate (lysophosphatidic acid or LPA). Third, the enzyme 1-acyl-sn-glycerol-3-phosphate acyltransferase converts LPA into phosphatidic acid (PA or 1,2-diacyl-sn-glycerol 3-phosphate) by esterifying an acyl-group to the sn-2 position of the glycerol backbone. PA is then transferred to the inner mitochondrial membrane to continue cardiolipin synthesis. Fourth, magnesium-dependent phosphatidate cytidylyltransferase catalyzes the conversion of PA into CDP-diacylglycerol. Fifth, CDP-diacylglycerol--glycerol-3-phosphate 3-phosphatidyltransferase synthesizes phosphatidylglycerophosphate (PGP). Sixth, phosphatidylglycerophosphatase and protein-tyrosine phosphatase dephosphorylates PGP to form phosphatidylglycerol (PG). Last, cardiolipin synthase catalyzes the synthesis of cardiolipin by transferring a phosphatidyl group from a second CDP-diacylglycerol to PG. It requires a divalent metal cation cofactor.

Reactions among these elements
1. Dihydroxyacetone phosphate + NADH => Glycerol 3-phosphate + NAD; catalysed by Glycerol-3-phosphate dehydrogenase [NAD(+)], cytoplasmic (Gpd1)
2. Isododecanoyl-CoA + Glycerol 3-phosphate => Coenzyme A + LysoPA(i-12:0/0:0); catalysed by Glycerol-3-phosphate acyltransferase

Proteins
Glycerol-3-phosphate dehydrogenase [NAD(+)], cytoplasmic (Gpd1, P13707); Glycerol-3-phosphate dehydrogenase [NAD(+)], cytoplasmic (Gpd1, Q5DTS5); 1-Acyl-sn-glycerol-3-phosphate acyltransferase epsilon (Agpat5, Q9D1E8); 1-acyl-sn-glycerol-3-phosphate acyltransferase epsilon (Agpat5, Q8CGN6); Phosphatidate cytidylyltransferase 2 (Cds2, Q99L43); Phosphatidate cytidylyltransferase 2 (Cds2, Q6NSU1); CDP-diacylglycerol--glycerol-3-phosphate 3-phosphatidyltransferase, mitochondrial (Pgs1, Q8BHF7); CDP-diacylglycerol--glycerol-3-phosphate 3-phosphatidyltransferase, mitochondrial (Pgs1, Q8R4R7); Phosphatidylglycerophosphatase and protein-tyrosine phosphatase 1 (Ptpmt1, Q66GT5); Phosphatidylglycerophosphatase and protein-tyrosine phosphatase 1 (Ptpmt1, Q9D622); Glycerol-3-phosphate acyltransferase; Cardiolipin synthase

Genes in the diagram
Gpam, Crls1

Metabolites
CDP-DG(a-15:0/a-21:0); Coenzyme A; Cytidine monophosphate; Cytidine triphosphate; Dihydroxyacetone phosphate; Glycerol 3-phosphate; Hydrogen Ion; Isododecanoyl-CoA; LysoPA(i-12:0/0:0); NAD; NADH; Pentadecanoyl-CoA; PG(16:0/16:0); Phosphate; Pyrophosphate; Water

References
PMID 3027100, PMID 3755721, PMID 3015943, PMID 1721057, PMID 16682971, PMID 16141072